mevalonate pathway III (archaea) in an organism or community that the file does not name
Subsystem of C_beijerinckii_13821 (DriesClose/Validation-PaRMMoSaHN), a genome-scale metabolic model of an organism or community that the file does not name. It holds 4 reactions and 3 genes.

1. Acetyl-CoA:acetyl-CoA C-acetyltransferase (rxn00178_c0), EC 2.3.1.16, 2.3.1.9
   2 Acetyl-CoA <=> CoA + Acetoacetyl-CoA  (cytosol)
   Genes: EGBHEG_13825 or EGBHEG_24725
   KEGG R00238; MetaNetX MNXR95194

2. Isopentenyl-diphosphate delta3-delta2-isomerase (rxn00830_c0), EC 5.3.3.2
   Isopentenyldiphosphate <=> DMAPP  (cytosol)
   Genes: EGBHEG_16345
   KEGG R01123; MetaNetX MNXR100796

3. butanoyl-CoA:acetyl-CoA C-butanoyltransferase (rxn00874_c0), EC 2.3.1.9, 2.3.1.16
   Acetyl-CoA + Butyryl-CoA <=> CoA + 3-Oxohexanoyl-CoA  (cytosol)
   Genes: EGBHEG_13825 or EGBHEG_24725
   KEGG R01177; MetaNetX MNXR95196

4. Isopentenyl phosphate isomerase (rxn13773_c0), EC 5.3.3.2
   Isopentenyl phosphate <=> DMAP  (cytosol)
   Genes: EGBHEG_16345